Phenylalanine metabolism in Stackebrandtia nassauensis (strain DSM 44728 / NRRL B-16338 / NBRC 102104 / LLR-40K-21)
Subsystem of Path2Models BMID000000141084, a genome-scale metabolic model of Stackebrandtia nassauensis (strain DSM 44728 / NRRL B-16338 / NBRC 102104 / LLR-40K-21). It holds 23 reactions and 39 genes.
The model assigns no subsystems; reactions are grouped by the KEGG pathway of their KEGG reaction, so a group may be only a fragment of its pathway. Arrows are two-way because the pipeline did not curate directions.

1. L-Phenylalanine:2-oxoglutarate aminotransferase, EC 2.6.1.1, 2.6.1.24, 2.6.1.42, 2.6.1.5, 2.6.1.57, 2.6.1.58, 2.6.1.60, 2.6.1.7, 2.6.1.9
   2-oxoglutarate + L-phenylalanine ⇌ keto-phenylpyruvate + L-glutamate  (intracellular)
   Genes: Snas_0289 or Snas_3996 or Snas_4950

2. Phenylpyruvate:oxygen oxidoreductase (hydroxylating,decarboxylating), EC 1.13.11.27
   CO(2) + (2-hydroxyphenyl)acetate ⇌ keto-phenylpyruvate + dioxygen  (intracellular)
   Genes: Snas_0287 or Snas_5095 or MetaCyc_GHHC_293_MONOMER

3. Phenethylamine:oxygen oxidoreductase (deaminating), EC 1.4.3.21, 1.4.3.22, 1.4.3.4, 1.4.3.6
   H2O + dioxygen + phenylethylamine ⇌ NH4(+) + hydrogen peroxide + phenylacetaldehyde  (intracellular)
   Genes: Snas_0821

4. 2-phenylacetamide amidohydrolase, EC 3.5.1.4
   H(+) + H2O + 2-phenylacetamide ⇌ H(+) + NH4(+) + phenylacetate  (intracellular)
   Genes: Snas_1500

5. L-phenylalanine:NAD+ oxidoreductase (deaminating), EC 1.4.1.20, 1.4.1.9
   H2O + NAD(+) + L-phenylalanine ⇌ H(+) + NADH(2-) + NH4(+) + keto-phenylpyruvate  (intracellular)
   Genes: Snas_0289 or Snas_3996 or Snas_4950

6. trans-cinnamate,NADH:oxygen oxidoreductase (2,3-hydroxylating), EC 1.14.12.19
   H(+) + NADH(2-) + dioxygen + (2E)-3-phenylprop-2-enoate ⇌ (2E)-3-(cis-5,6-dihydroxycyclohexa-1,3-dien-1-yl)prop-2-enoate + NAD(+)  (intracellular)
   Genes: Snas_2444

7. 3-phenylpropanoate,NADH:oxygen oxidoreductase (2,3-hydroxylating), EC 1.14.12.19
   H(+) + NADH(2-) + 3-phenylpropionate + dioxygen ⇌ 3-(cis-5,6-dihydroxycyclohexa-1,3-dienyl)propanoate + NAD(+)  (intracellular)
   Genes: Snas_2444

8. (S)-3-hydroxyacyl-CoA:NAD+ oxidoreductase, EC 1.1.1.157, 1.1.1.35
   H(+) + NADH(2-) + 3-oxoadipyl-CoA(5-) ⇌ 3-hydroxyadipyl-CoA + NAD(+)  (intracellular)
   Genes: Snas_1602 or Snas_1842 or Snas_5907 or Snas_3890 or MetaCyc_GHHC_2400_MONOMER or MetaCyc_GHHC_3917_MONOMER or MetaCyc_GHHC_1618_MONOMER or MetaCyc_GHHC_5952_MONOMER

9. (3S)-3-hydroxyacyl-CoA hydro-lyase, EC 4.2.1.17
   H2O + 2,3-didehydroadipoyl-CoA ⇌ 3-hydroxyadipyl-CoA  (intracellular)
   Genes: Snas_1504 or Snas_3890

10. Phenylethylalcohol:NAD+ oxidoreductase, EC 1.1.1.1, 1.1.1.90
   H(+) + NADH(2-) + phenylacetaldehyde ⇌ 2-phenylethanol + NAD(+)  (intracellular)
   Genes: MetaCyc_GHHC_3730_MONOMER

11. acetaldehyde:NAD+ oxidoreductase (CoA-acetylating), EC 1.2.1.10
   H(+) + NADH(2-) + acetyl-CoA(4-) ⇌ CoA + acetaldehyde + NAD(+)  (intracellular)
   Genes: MetaCyc_GHHC_752_MONOMER or MetaCyc_GHHC_1619_MONOMER or MetaCyc_GHHC_1934_MONOMER or MetaCyc_GHHC_2351_MONOMER or MetaCyc_GHHC_4141_MONOMER

12. L-Phenylalanine:oxygen oxidoreductase (deaminating), EC 1.4.3.2
   H2O + dioxygen + L-phenylalanine ⇌ NH4(+) + keto-phenylpyruvate + hydrogen peroxide  (intracellular)
   Genes: Snas_0289 or Snas_3996 or Snas_4950

13. L-phenylalanine:pyruvate aminotransferase, EC 2.6.1.58
   pyruvate + L-phenylalanine ⇌ keto-phenylpyruvate + L-alanine zwitterion  (intracellular)
   Genes: Snas_0289 or Snas_3996 or Snas_4950

14. Phenylacetate:CoA ligase, EC 6.2.1.-, 6.2.1.30
   diphosphate(3-) + AMP + phenylacetyl-CoA(4-) ⇌ CoA + ATP + phenylacetate  (intracellular)
   Genes: Snas_2034 or MetaCyc_GHHC_2054_MONOMER

15. L-Phenylalanine:oxygen 2-oxidoreductase (decarboxylating), EC 1.11.1.21, 1.11.1.7
   dioxygen + L-phenylalanine ⇌ CO(2) + 2-phenylacetamide  (intracellular)
   Genes: Snas_1880

16. phenylacetyl-CoA:oxygen oxidoreductase (1,2-epoxidizing), EC 1.14.13.149
   H2O + 2-(1,2-epoxy-1,2-dihydrophenyl)acetyl-CoA + NADP(+) ⇌ H(+) + dioxygen + phenylacetyl-CoA(4-) + NADPH  (intracellular)
   Genes: Snas_1238 or Snas_1239 or Snas_1240 or Snas_1241 or Snas_1242 or MetaCyc_GHHC_1251_MONOMER

17. N-Benzoylglycine amidohydrolase, EC 3.5.1.32
   benzoate + glycine ⇌ N-benzoylglycine + H2O  (intracellular)
   Genes: Snas_4861 or MetaCyc_GHHC_4895_MONOMER

18. S-Adenosyl-L-methionine:caffeoyl-CoA 3-O-methyltransferase, EC 2.1.1.104
   H(+) + S-adenosyl-L-homocysteine + feruloyl-CoA ⇌ S-adenosyl-L-methionine + caffeoyl-CoA  (intracellular)
   Genes: Snas_1093

19. 2-(1,2-epoxy-1,2-dihydrophenyl)acetyl-CoA isomerase, EC 5.3.3.18
   oxepin-CoA ⇌ 2-(1,2-epoxy-1,2-dihydrophenyl)acetyl-CoA  (intracellular)
   Genes: Snas_0702 or MetaCyc_GHHC_713_MONOMER

20. Succinyl-CoA:acetyl-CoA C-acyltransferase, EC 2.3.1.-, 2.3.1.16, 2.3.1.174
   CoA + 3-oxoadipyl-CoA(5-) ⇌ acetyl-CoA(4-) + succinyl-CoA(5-)  (intracellular)
   Genes: Snas_2379

21. R09839
   CoA + 3-oxo-5,6-dehydrosuberyl-CoA ⇌ acetyl-CoA(4-) + 2,3-didehydroadipoyl-CoA  (intracellular)
   Genes: Snas_0702

22. 2-oxepin-2(3H)-ylideneacetyl-CoA hydrolyase, EC 3.7.1.16
   H2O + oxepin-CoA ⇌ 3-oxo-5,6-dehydrosuberyl-CoA semialdehyde  (intracellular)

23. 3-oxo-5,6-dehydrosuberyl-CoA semialdehyde:NADP+ oxidoreductase, EC 1.17.1.7
   H2O + 3-oxo-5,6-dehydrosuberyl-CoA semialdehyde + NADP(+) ⇌ 2 H(+) + 3-oxo-5,6-dehydrosuberyl-CoA + NADPH  (intracellular)